Propanoate Metabolism (SMP0645143, PW685488)

Organism: Prevotella disiens JCM 6334 = ATCC 29426
Category: Metabolite Pathway / Metabolic
Propagated by homology from SMP0000957

Summary
Starting from L-threonine, this compound is deaminated through a threonine deaminase resulting in a hydrogen ion, a water molecule and a (2z)-2-aminobut-2-enoate. The latter compound then isomerizes to a 2-iminobutanoate, This compound then reacts spontaneously with hydrogen ion and a water molecule resulting in a ammonium and a 2-Ketobutyric acid. The latter compound interacts with CoA through a pyruvate formate-lyase / 2-ketobutyrate formate-lyase resulting in a formic acid and a propionyl-CoA. Propionyl-CoA can then be processed either into a 2-methylcitric acid or into a propanoyl phosphate. Propionyl-CoA interacts with oxalacetic acid and a water molecule through a 2-methylcitrate synthase resulting in a hydrogen ion, a CoA and a 2-Methylcitric acid.The latter compound is dehydrated through a 2-methylcitrate dehydratase resulting in a water molecule and cis-2-methylaconitate. The latter compound is then dehydrated by a bifunctional aconitate hydratase 2 and 2-methylisocitrate dehydratase resulting in a water molecule and methylisocitric acid. The latter compound is then processed by 2-methylisocitrate lyase resulting in a release of succinic acid and pyruvic acid. Succinic acid can then interact with a propionyl-CoA through a propionyl-CoA:succinate CoA transferase resulting in a propionic acid and a succinyl CoA. Succinyl-CoA is then isomerized through a methylmalonyl-CoA mutase resulting in a methylmalonyl-CoA. This compound is then decarboxylated through a methylmalonyl-CoA decarboxylase resulting in a release of Carbon dioxide and Propionyl-CoA. Propionyl-CoA interacts with a phosphate through a phosphate acetyltransferase / phosphate propionyltransferase resulting in a CoA and a propanoyl phosphate. Propionyl-CoA can react with a phosphate through a phosphate acetyltransferase / phosphate propionyltransferase resulting in a CoA and a propanoyl phosphate. The latter compound is then dephosphorylated through a ADP driven acetate kinase/propionate kinase protein complex resulting in an ATP and Propionic acid. Propionic acid can be processed by a reaction with CoA through a ATP-driven propionyl-CoA synthetase resulting in a pyrophosphate, an AMP and a propionyl-CoA.